A KEGG organism pathway
Organism: Streptomyces sp. S6 (Prokaryotes > Bacteria > Actinomycetota > Streptomyces)
Derived from the reference map by orthology, which does not show that the pathway is active here.

Reactions
1D-myo-Inositol 3-phosphate => myo-Inositol. 1D-myo-Inositol 3-phosphate + H2O <=> myo-Inositol + Orthophosphate (R01187, EC 3.1.3.25). Catalysed by myo-inositol-1(or 4)-monophosphatase: EQG64_28760.
Inositol 1-phosphate => myo-Inositol. Inositol 1-phosphate + H2O <=> myo-Inositol + Orthophosphate (R01185, EC 3.1.3.25). Catalysed by myo-inositol-1(or 4)-monophosphatase: EQG64_28760.
2,4,6/3,5-Pentahydroxycyclohexanone <=> 3D-3,5/4-Trihydroxycyclohexane-1,2-dione. 2,4,6/3,5-Pentahydroxycyclohexanone <=> 3D-3,5/4-Trihydroxycyclohexane-1,2-dione + H2O (R02782, EC 4.2.1.44). Catalysed by inosose dehydratase: EQG64_10385.
5-Deoxy-D-glucuronate <=> 2-Deoxy-5-keto-D-gluconic acid (R08503, EC 5.3.1.30). Catalysed by 5-deoxy-glucuronate isomerase: iolB (EQG64_10370).
3-Oxopropanoate => Acetyl-CoA. 3-Oxopropanoate + CoA + NAD+ <=> Acetyl-CoA + CO2 + NADH + H+ (R00705, EC 1.2.1.18, 1.2.1.27). Catalysed by malonate-semialdehyde dehydrogenase (acetylating) / methylmalonate-semialdehyde dehydrogenase: EQG64_30015.
3-Oxopropanoate => Acetyl-CoA. 3-Oxopropanoate + CoA + NADP+ <=> Acetyl-CoA + CO2 + NADPH + H+ (R00706, EC 1.2.1.18). Catalysed by malonate-semialdehyde dehydrogenase (acetylating) / methylmalonate-semialdehyde dehydrogenase: EQG64_30015.
Glycerone phosphate => D-Glyceraldehyde 3-phosphate. D-Glyceraldehyde 3-phosphate <=> Glycerone phosphate (R01015, EC 5.3.1.1). Catalysed by triosephosphate isomerase (TIM): EQG64_06395.
myo-Inositol 4-phosphate => myo-Inositol. myo-Inositol 4-phosphate + H2O <=> myo-Inositol + Orthophosphate (R01186, EC 3.1.3.25). Catalysed by myo-inositol-1(or 4)-monophosphatase: EQG64_28760.
D-Glucose 6-phosphate <=> 1D-myo-Inositol 3-phosphate (R07324, EC 5.5.1.4). Catalysed by myo-inositol-1-phosphate synthase: EQG64_17270.

Name of this pathway: Inositol phosphate metabolism - Streptomyces sp. S6
KEGG pathway stry00562
Class: Metabolism > Carbohydrate metabolism
